One subsystem of pcyn (Chenmengpin/computational-biology), a genome-scale metabolic model of an organism or community that the file does not name: 4 reactions and 1 gene.

1. diacylglycerolacyltransferase
   diacylglycerol(plasmodium,C16:0,C18:0) + Stearoyl-CoA(n-C18:0CoA) → 1-hexadecanoyl-2,3-dioctadecanoyl-sn-glycerol + CoenzymeA  (cytosol)
   Genes: PCYB_082750

2. diacylglycerolacyltransferase
   diacylglycerol(plasmodium,C18:1,C18:2) + linoleiccoenzymeA → 1-(9Z-octadecenoyl)-2,3-di-(9Z,12Z-octadecadienoyl)-sn-glycerol + CoenzymeA  (cytosol)
   Genes: PCYB_082750

3. diacylglycerolacyltransferase
   diacylglycerol(plasmodium,C18:0,C18:1) + Palmitoyl-CoA(n-C16:0CoA) → Triacylglycerol(18:0/18:1(9Z)/16:0)or1-palmitoyl-2-stearoyl-3-oleoyl-glycerol + CoenzymeA  (cytosol)
   Genes: PCYB_082750

4. diacylglycerolacyltransferase
   diacylglycerol(plasmodium,C18:0,C18:0) + Octadecenoyl-CoA(n-C18:1CoA) → 1,2-dioctadecanoyl-3-(9Z-octadecenoyl)-sn-glycerol + CoenzymeA  (cytosol)
   Genes: PCYB_082750

Subsystem: Triacylglycerol Synthesis;Phosphatidylethanolamine and phosphatidylserine metabolism;Utilization of phospholipids